eciCG875 (xueliang20/MPECMM): Fructose and mannose metabolism
Organism: Corynebacterium glutamicum ATCC 13032
3 reactions.
The model file names no subsystems; reactions are grouped by the subsystem or pathway that their identifiers have in BiGG, VMH, KEGG or MetaCyc, so a group may be only a fragment of its pathway.

- D-Fructose 1-phosphate → D-Glyceraldehyde + Dihydroxyacetone phosphate in the cytosol. D Fructose 1 phosphate D glyceraldehyde 3 phosphate lyase (EC 4.1.2.13), no gene assigned. Closed in the default model.
- H+ + GTP + D-Mannose 1-phosphate → Diphosphate + GDP-D-mannose in the cytosol. Mannose 1 phosphate guanylyltransferase (EC 2.7.7.13), no gene assigned.
- D-Fructose 1-phosphate [cytosol] + 9.24539e-06 prot_P19537 → D-Glyceraldehyde [cytosol] + Dihydroxyacetone phosphate [cytosol]. D Fructose 1 phosphate D glyceraldehyde 3 phosphate lyase (EC 4.1.2.13), no gene assigned.